One subsystem of ProkkaHalomonasModel (EnuhBlaise/Halomonas-elongata-Genome-Scale-Model), a genome-scale metabolic model of an organism or community that the file does not name: 3 reactions and 4 genes.
The model file names no subsystems; reactions are grouped by the subsystem or pathway that their identifiers have in BiGG, VMH, KEGG or MetaCyc, so a group may be only a fragment of its pathway.

reaction | equation | compartment | EC | gene rule | PMID
5 carboxymethyl 2 hydroxymuconate delta isomerase | 5-Carboxymethyl-2-hydroxymuconate -> 5-Carboxy-2-oxohept-3-enedioate | cytosol | 5.3.3.10 | - | -
2-hydroxyhepta-2,4-diene-1,7-dioate isomerase | 2-Hydroxyhepta-2-4-dienedioate <-> 2-Oxohept-3-ene-1,7-dioate | cytosol | - | JKPJFFLP_02118 or JKPJFFLP_02895 | -
2-oxo-hept-3-ene-1,7-dioate hydratase | H2O + 2-Oxohept-3-ene-1,7-dioate -> 2,4-Dihydroxyhept-2-enedioate | cytosol | 4.2.1.- | JKPJFFLP_00070 or JKPJFFLP_05171 | -

Genes: JKPJFFLP_02118, JKPJFFLP_02895, JKPJFFLP_00070, JKPJFFLP_05171

Subsystem: Tyrosine metabolism